De Novo Triacylglycerol Biosynthesis TG(15:0/16:0/22:1(13Z)) (SMP0016987, PW017862)

Organism: Homo sapiens
Category: Metabolite Pathway / Metabolic

Steps:
1. NADH + Dihydroxyacetone phosphate + Hydrogen Ion => NAD + Glycerol 3-phosphate; catalysed by Glycerol-3-phosphate dehydrogenase [NAD(+)], cytoplasmic (GPD1)
2. Pentadecanoyl-CoA + Glycerol 3-phosphate => Coenzyme A + LPA(15:0/0:0); catalysed by Glycerol-3-phosphate acyltransferase 1, mitochondrial (GPAM)
3. Palmityl-CoA + LPA(15:0/0:0) => Coenzyme A + PA(15:0/16:0); catalysed by 1-acyl-sn-glycerol-3-phosphate acyltransferase alpha (AGPAT1)
4. Water + PA(15:0/16:0) => DG(15:0/16:0/0:0) + Phosphate; catalysed by Phosphatidate phosphatase LPIN1 (LPIN1)
5. DG(15:0/16:0/0:0) + Erucoyl-CoA => Coenzyme A + TG(15:0/16:0/22:1(13Z)); catalysed by Diacylglycerol O-acyltransferase 1 (DGAT1)

Linked pathways:
Glycolysis via Dihydroxyacetone phosphate

Proteins:
Glycerol-3-phosphate acyltransferase 1, mitochondrial (GPAM, Q9HCL2); Glycerol-3-phosphate dehydrogenase [NAD(+)], cytoplasmic (GPD1, P21695); 1-acyl-sn-glycerol-3-phosphate acyltransferase alpha (AGPAT1, Q99943); Diacylglycerol O-acyltransferase 1 (DGAT1, O75907); Phosphatidate phosphatase LPIN1 (LPIN1, Q14693)

Metabolites:
Coenzyme A; DG(15:0/16:0/0:0); Dihydroxyacetone phosphate; Erucoyl-CoA; Glycerol 3-phosphate; Hydrogen Ion; LPA(15:0/0:0); NAD; NADH; PA(15:0/16:0); Palmityl-CoA; Pentadecanoyl-CoA; Phosphate; TG(15:0/16:0/22:1(13Z)); Water

Description:
A triglyceride (TG, triacylglycerol, TAG, or triacylglyceride) is an ester derived from glycerol and three fatty acids. Triglycerides are the main constituents of body fat in humans and other animals, as well as vegetable fat. They are also present in the blood to enable the bidirectional transference of adipose fat and blood glucose from the liver, and are a major component of human skin oils. (Wikipedia) De novo biosynthesis of triglycerides is also known as the phosphatidic acid pathway, and it is mainly associated with the liver and adipose tissue. All membrane-localized enzymes are coloured dark green in the image. First, dihydroxyacetone phosphate (or glycerone phosphate) from glycolysis is used by the cytosolic enzyme glycerol-3-phosphate dehydrogenase [NAD(+)] to synthesize sn-glycerol 3-phosphate. Second, the mitochondrial outer membrane enzyme glycerol-3-phosphate acyltransferase esterifies an acyl-group to the sn-1 position of sn-glycerol 3-phosphate to form 1-acyl-sn-glycerol 3-phosphate (lysophosphatidic acid or LPA). The next three steps are localized to the endoplasmic reticulum membrane. The enzyme 1-acyl-sn-glycerol-3-phosphate acyltransferase converts LPA into phosphatidic acid (1,2-diacyl-sn-glycerol 3-phosphate) by esterifying an acyl-group to the sn-2 position of the glycerol backbone. Next, magnesium-dependent phosphatidate phosphatase catalyzes the conversion of phosphatidic acid into diacylglycerol. Last, the enzyme diacylglycerol O-acyltransferase synthesizes triacylglycerol from diacylglycerol and a fatty acyl-CoA.

References:
PMID 18238778, PMID 21873652, PMID 16214399, PMID 8944226, PMID 24549054, PMID 7772607, PMID 14702039, PMID 17974005